One subsystem of bg11-EX_photon_e:478.046-control_9h_30Context_Model (extrevaro/e-merlin), a genome-scale metabolic model of an organism or community that the file does not name: 38 reactions and 28 genes.
The model file names no subsystems; reactions are grouped by the subsystem or pathway that their identifiers have in BiGG, VMH, KEGG or MetaCyc, so a group may be only a fragment of its pathway.

1. Adenylate cyclase, EC 4.6.1.1
   ATP C10H12N5O13P3 -> Diphosphate + CAMP C10H11N5O6P  (cytosol)
   Genes: SGL_RS03900 or SGL_RS08340 or SGL_RS08610

2. ADPribose diphosphatase, EC 3.6.1.13
   H2O + ADPribose C15H21N5O14P2 -> Alpha-D-Ribose 5-phosphate + 2 H+ + AMP C10H12N5O7P  (cytosol)
   Genes: SGL_RS02230 or SGL_RS05525

3. Deoxyadenylate kinase, EC 2.7.4.11, 2.7.4.13, 2.7.4.3
   ATP C10H12N5O13P3 + DAMP C10H12N5O6P <-> ADP C10H12N5O10P2 + DADP C10H12N5O9P2  (cytosol)
   Genes: SGL_RS02195 or SGL_RS05755

4. Nucleoside-diphosphate kinase (ATP:dADP), EC 2.7.4.6
   ATP C10H12N5O13P3 + DADP C10H12N5O9P2 <-> ADP C10H12N5O10P2 + DATP C10H12N5O12P3  (cytosol)
   Genes: SGL_RS12365

5. Adenylate kinase, EC 2.7.4.3
   ATP C10H12N5O13P3 + AMP C10H12N5O7P <-> 2 ADP C10H12N5O10P2  (cytosol)
   Genes: SGL_RS02195 or SGL_RS05755

6. Cytosine deaminase, EC 3.5.4.1
   H2O + H+ + Cytosine -> Ammonium + Uracil  (cytosol)
   Genes: SGL_RS06770

7. Uracil phosphoribosyltransferase, EC 2.4.2.9
   5-Phospho-alpha-D-ribose 1-diphosphate + Uracil -> Diphosphate + UMP C9H11N2O9P  (cytosol)
   Genes: SGL_RS02850 or SGL_RS14540

8. UMP kinase, EC 2.7.4.14, 2.7.4.22, 2.7.4.4
   ATP C10H12N5O13P3 + UMP C9H11N2O9P <-> ADP C10H12N5O10P2 + UDP C9H11N2O12P2  (cytosol)
   Genes: SGL_RS10105 or SGL_RS12175

9. Nucleoside-diphosphate kinase (ATP:UDP), EC 2.7.4.6
   ATP C10H12N5O13P3 + UDP C9H11N2O12P2 <-> ADP C10H12N5O10P2 + UTP C9H11N2O15P3  (cytosol)
   Genes: SGL_RS12365

10. Nucleoside triphosphate pyrophosphorylase (utp), EC 3.6.1.8, 3.6.1.9
   H2O + UTP C9H11N2O15P3 -> H+ + Diphosphate + UMP C9H11N2O9P  (cytosol)
   Genes: SGL_RS04290

11. Pyruvate kinase(2), EC 2.7.1.40
   H+ + Phosphoenolpyruvate + UDP C9H11N2O12P2 -> Pyruvate + UTP C9H11N2O15P3  (cytosol)
   Genes: SGL_RS07035 or SGL_RS15640

12. Ribonucleoside-diphosphate reductase (UDP), EC 1.17.4.1
   UDP C9H11N2O12P2 + Reduced thioredoxin -> H2O + DUDP C9H11N2O11P2 + Oxidized thioredoxin  (cytosol)
   Genes: SGL_RS04290

13. Nucleoside-diphosphate kinase (ATP:dUDP), EC 2.7.4.6
   ATP C10H12N5O13P3 + DUDP C9H11N2O11P2 <-> ADP C10H12N5O10P2 + DUTP C9H11N2O14P3  (cytosol)
   Genes: SGL_RS12365

14. Uridylate kinase (dUMP), EC 2.7.4.13, 2.7.4.4, 2.7.4.9
   ATP C10H12N5O13P3 + DUMP C9H11N2O8P <-> ADP C10H12N5O10P2 + DUDP C9H11N2O11P2  (cytosol)
   Genes: SGL_RS12945

15. Guanylate cyclase, EC 4.6.1.1, 4.6.1.2
   GTP C10H12N5O14P3 -> Diphosphate + 3',5'-Cyclic GMP  (cytosol)
   Genes: SGL_RS03900 or SGL_RS08340 or SGL_RS08610

16. Guanylate kinase (GMP:ATP), EC 2.7.4.8
   ATP C10H12N5O13P3 + GMP C10H12N5O8P <-> ADP C10H12N5O10P2 + GDP C10H12N5O11P2  (cytosol)
   Genes: SGL_RS02240

17. Nicotinate-nucleotide adenylyltransferase, EC 2.7.7.1, 2.7.7.18
   ATP C10H12N5O13P3 + H+ + Nicotinate D-ribonucleotide <-> Diphosphate + Deamino-NAD+  (cytosol)
   Genes: SGL_RS05460 or SGL_RS16030

18. Nucleoside-diphosphate kinase (ATP:GDP), EC 2.7.4.6
   ATP C10H12N5O13P3 + GDP C10H12N5O11P2 <-> ADP C10H12N5O10P2 + GTP C10H12N5O14P3  (cytosol)
   Genes: SGL_RS12365

19. Thymidine kinase (ATP:thymidine), EC 2.7.1.145, 2.7.1.21
   ATP C10H12N5O13P3 + Thymidine C10H14N2O5 -> ADP C10H12N5O10P2 + H+ + DTMP C10H13N2O8P  (cytosol)
   Genes: SGL_RS12945

20. DTMP kinase, EC 2.7.4.12, 2.7.4.13, 2.7.4.9
   ATP C10H12N5O13P3 + DTMP C10H13N2O8P <-> ADP C10H12N5O10P2 + DTDP C10H13N2O11P2  (cytosol)
   Genes: SGL_RS12945

21. Nucleoside-diphosphate kinase (ATP:dTDP), EC 2.7.4.6
   ATP C10H12N5O13P3 + DTDP C10H13N2O11P2 <-> ADP C10H12N5O10P2 + DTTP C10H13N2O14P3  (cytosol)
   Genes: SGL_RS12365

22. Thymidylate synthase, EC 2.1.1.45
   5,10-Methylenetetrahydrofolate + DUMP C9H11N2O8P -> 7,8-Dihydrofolate + DTMP C10H13N2O8P  (cytosol)
   Genes: SGL_RS04435

23. Pyruvate kinase(3), EC 2.7.1.40
   H+ + GDP C10H12N5O11P2 + Phosphoenolpyruvate -> GTP C10H12N5O14P3 + Pyruvate  (cytosol)
   Genes: SGL_RS07035 or SGL_RS15640

24. Ribonucleoside-diphosphate reductase (GDP), EC 1.17.4.1
   GDP C10H12N5O11P2 + Reduced thioredoxin -> H2O + DGDP C10H12N5O10P2 + Oxidized thioredoxin  (cytosol)
   Genes: SGL_RS10995 and SGL_RS18250

25. Nucleoside-diphosphate kinase (ATP:dGDP), EC 2.7.4.6
   ATP C10H12N5O13P3 + DGDP C10H12N5O10P2 <-> ADP C10H12N5O10P2 + DGTP C10H12N5O13P3  (cytosol)
   Genes: SGL_RS12365

26. Nucleoside triphosphate tripolyhydrolase, EC 3.1.5.1
   H2O + DGTP C10H12N5O13P3 -> Inorganic triphosphate + Deoxyguanosine  (cytosol)
   Genes: SGL_RS14375

27. Ribonucleoside-diphosphate reductase (ADP), EC 1.17.4.1
   ADP C10H12N5O10P2 + Reduced thioredoxin -> H2O + DADP C10H12N5O9P2 + Oxidized thioredoxin  (cytosol)
   Genes: SGL_RS10995 and SGL_RS18250

28. 5'-nucleotidase (AMP), EC 3.1.3.5
   H2O + AMP C10H12N5O7P -> Phosphate + Adenosine  (cytosol)
   Genes: SGL_RS06530 or SGL_RS18120

29. Purine-nucleoside phosphorylase (Adenosine), EC 2.4.2.1
   Phosphate + Adenosine <-> Adenine + Alpha-D-Ribose 1-phosphate  (cytosol)

30. Adenine phosphoribosyltransferase, EC 2.4.2.7, 2.4.2.8
   Adenine + 5-Phospho-alpha-D-ribose 1-diphosphate -> Diphosphate + AMP C10H12N5O7P  (cytosol)
   Genes: SGL_RS09235

31. DCTP deaminase, EC 3.5.4.13
   H2O + H+ + DCTP C9H12N3O13P3 -> Ammonium + DUTP C9H11N2O14P3  (cytosol)
   Genes: SGL_RS10020

32. Cytidylate kinase (CMP), EC 2.7.4.14, 2.7.4.25
   ATP C10H12N5O13P3 + CMP C9H12N3O8P <-> ADP C10H12N5O10P2 + CDP C9H12N3O11P2  (cytosol)
   Genes: SGL_RS10105

33. Nucleoside-diphosphate kinase (ATP:CDP), EC 2.7.4.6
   ATP C10H12N5O13P3 + CDP C9H12N3O11P2 <-> ADP C10H12N5O10P2 + CTP C9H12N3O14P3  (cytosol)
   Genes: SGL_RS12365

34. Nucleoside triphosphate pyrophosphorylase (ctp), EC 3.6.1.65, 3.6.1.8, 3.6.1.9
   H2O + CTP C9H12N3O14P3 -> H+ + Diphosphate + CMP C9H12N3O8P  (cytosol)
   Genes: SGL_RS04290

35. 5'-nucleotidase (CMP), EC 3.1.3.5, 3.1.3.91
   H2O + CMP C9H12N3O8P -> Phosphate + Cytidine  (cytosol)
   Genes: SGL_RS06530 or SGL_RS18120

36. Pyruvate kinase(4), EC 2.7.1.40
   H+ + CDP C9H12N3O11P2 + Phosphoenolpyruvate -> Pyruvate + CTP C9H12N3O14P3  (cytosol)
   Genes: SGL_RS07035 or SGL_RS15640

37. Ribonucleoside-diphosphate reductase (CDP), EC 1.17.4.1
   CDP C9H12N3O11P2 + Reduced thioredoxin -> H2O + DCDP C9H12N3O10P2 + Oxidized thioredoxin  (cytosol)
   Genes: SGL_RS10995 and SGL_RS18250

38. Nucleoside-diphosphate kinase (ATP:dCDP), EC 2.7.4.6
   ATP C10H12N5O13P3 + DCDP C9H12N3O10P2 <-> ADP C10H12N5O10P2 + DCTP C9H12N3O13P3  (cytosol)
   Genes: SGL_RS12365

Genes: SGL_RS03900, SGL_RS08340, SGL_RS08610, SGL_RS02230, SGL_RS05525, SGL_RS12945, SGL_RS10020, SGL_RS02195, SGL_RS05755, SGL_RS09235, SGL_RS06770, SGL_RS10105, SGL_RS02240, SGL_RS05460, SGL_RS16030, SGL_RS12365, SGL_RS14375, SGL_RS04435, SGL_RS12175, SGL_RS07035, SGL_RS15640, SGL_RS10995, SGL_RS18250, SGL_RS04290, SGL_RS02850, SGL_RS14540, SGL_RS06530, SGL_RS18120

Subsystem: Nucleotide Salvage Pathway